acyl-[acyl-carrier protein] thioesterase pathway in an organism or community that the file does not name
Subsystem of B_wexlerae (DriesClose/Validation-PaRMMoSaHN), a genome-scale metabolic model of an organism or community that the file does not name. It holds 6 reactions and 3 genes.

1. Dodecanoyl-[acyl-carrier-protein] hydrolase (rxn06556_c0), EC 3.1.2.21
   H2O + Dodecanoyl-ACP => H+ + ACP + ddca  (cytosol)
   Genes: KMAKEL_13390 or KMAKEL_16875 or KMAKEL_19135

2. fatty-acyl-ACP hydrolase (rxn08433_c0), EC 3.1.2.14
   H2O + Decanoyl-ACP => H+ + ACP + Decanoate  (cytosol)

3. fatty-acyl-ACP hydrolase (rxn08434_c0), EC 3.1.2.14
   H2O + Myristoyl-ACP => H+ + ACP + Myristic acid  (cytosol)

4. fatty-acyl-ACP hydrolase (rxn08438_c0), EC 3.1.2.14
   H2O + Octanoyl-ACP => H+ + ACP + octanoate  (cytosol)

5. fatty-acyl-ACP hydrolase (rxn09456_c0), EC 3.1.2.14
   H2O + Octadecanoyl-ACP => H+ + ACP + ocdca  (cytosol)

6. RXN-9548 (rxn34724_c0), EC 3.1.2.14
   H2O + Stearoyl-[acyl-carrier protein] => H+ + ACP + ocdca  (cytosol)

Genes: KMAKEL_13390, KMAKEL_16875, KMAKEL_19135